# Glutathione metabolism - Staphylococcus aureus subsp. aureus JH9 (MRSA/VISA)
KEGG pathway saj00480
Organism: Staphylococcus aureus subsp. aureus JH9 (MRSA/VISA) (Prokaryotes > Bacteria > Bacilli > Staphylococcus)
Projected from a reference pathway through KEGG orthologs, so not all of it need apply to this organism.
Class: Metabolism > Metabolism of other amino acids

## Reactions
5-Oxoproline => L-Glutamate. ATP + 5-Oxoproline + 2 H2O <=> ADP + Orthophosphate + L-Glutamate (R00251, EC 3.5.2.9). Catalysed by 5-oxoprolinase (ATP-hydrolysing) subunit A: SaurJH9_1662.
Glutathione => Glutathione disulfide. Hydrogen peroxide + 2 Glutathione <=> Glutathione disulfide + 2 H2O (R00274, EC 1.11.1.9). Catalysed by glutathione peroxidase: SaurJH9_1364, SaurJH9_2644.
Glutathione => Cys-Gly + L-Glutamate. Glutathione + H2O <=> Cys-Gly + L-Glutamate (R00494, EC 3.4.19.13). Catalysed by gamma-glutamyltranspeptidase / glutathione hydrolase: SaurJH9_0194.
Cys-Gly => Glycine + L-Cysteine. Cys-Gly + H2O <=> L-Cysteine + Glycine (R00899, EC 3.4.11.1). Catalysed by leucyl aminopeptidase: SaurJH9_0942.
Glutathione + L-Amino acid => (5-L-Glutamyl)-L-amino acid + Cys-Gly. Glutathione + L-Amino acid <=> Cys-Gly + (5-L-Glutamyl)-L-amino acid (R01262, EC 2.3.2.2). Catalysed by gamma-glutamyltranspeptidase / glutathione hydrolase: SaurJH9_0194.
R-S-Glutathione => R-S-Cysteinylglycine + L-Glutamate. R-S-Glutathione + H2O <=> R-S-Cysteinylglycine + L-Glutamate (R03916, EC 2.3.2.2). Catalysed by gamma-glutamyltranspeptidase / glutathione hydrolase: SaurJH9_0194.
R-S-Cysteinylglycine => S-Substituted L-cysteine + Glycine. R-S-Cysteinylglycine + H2O <=> S-Substituted L-cysteine + Glycine (R04951, EC 3.4.11.1). Catalysed by leucyl aminopeptidase: SaurJH9_0942.
NADP+ => NADPH. Isocitrate + NADP+ <=> 2-Oxoglutarate + CO2 + NADPH + H+ (R00267, EC 1.1.1.42). Catalysed by isocitrate dehydrogenase: SaurJH9_1751.
NADP+ => NADPH. 6-Phospho-D-gluconate + NADP+ <=> D-Ribulose 5-phosphate + CO2 + NADPH + H+ (R01528, EC 1.1.1.44). Catalysed by 6-phosphogluconate dehydrogenase: SaurJH9_1569, SaurJH9_2765.
NADP+ => NADPH. beta-D-Glucose 6-phosphate + NADP+ <=> D-Glucono-1,5-lactone 6-phosphate + NADPH + H+ (R02736, EC 1.1.1.363, 1.1.1.49). Catalysed by glucose-6-phosphate 1-dehydrogenase: SaurJH9_1562, SaurJH9_2764.
